One subsystem of ecModel of iML1515 (HanhanXioyoge/ECOMAP), a genome-scale metabolic model of Escherichia coli str. K-12 substr. MG1655: 550 reactions and 9 genes (part 3 of 4).
The model file names no subsystems; reactions are grouped by the subsystem or pathway that their identifiers have in BiGG, VMH, KEGG or MetaCyc, so a group may be only a fragment of its pathway.

- N-Acetyl-D-galactosamine [extracellular space] -> N-Acetyl-D-galactosamine [periplasm]. N-acetyl-D-galactosamine transport via diffusion (extracellular to periplasm), encoded by ompN [b1377] or phoE [b0241] or ompF [b0929] or ompC [b2215].
- N-Acetyl-D-galactosamine [periplasm] -> N-Acetyl-D-galactosamine [extracellular space]. N-acetyl-D-galactosamine transport via diffusion (extracellular to periplasm) (reversible), encoded by ompN [b1377] or phoE [b0241] or ompF [b0929] or ompC [b2215].
- D-Glucuronate 1-phosphate [extracellular space] -> D-Glucuronate 1-phosphate [periplasm]. D-glucuronate 1-phosphate transport via diffusion (extracellular to periplasm), encoded by ompN [b1377] or phoE [b0241] or ompF [b0929] or ompC [b2215].
- D-Glucuronate 1-phosphate [periplasm] -> D-Glucuronate 1-phosphate [extracellular space]. D-glucuronate 1-phosphate transport via diffusion (extracellular to periplasm) (reversible), encoded by ompN [b1377] or phoE [b0241] or ompF [b0929] or ompC [b2215].
- UDP-D-glucuronate [extracellular space] -> UDP-D-glucuronate [periplasm]. UDP-D-glucuronate transport via diffusion (extracellular to periplasm), encoded by ompN [b1377] or phoE [b0241] or ompF [b0929] or ompC [b2215].
- UDP-D-glucuronate [periplasm] -> UDP-D-glucuronate [extracellular space]. UDP-D-glucuronate transport via diffusion (extracellular to periplasm) (reversible), encoded by ompN [b1377] or phoE [b0241] or ompF [b0929] or ompC [b2215].
- Isethionic acid [extracellular space] -> Isethionic acid [periplasm]. Isethionate transport via diffusion (extracellular to periplasm), encoded by ompN [b1377] or phoE [b0241] or ompF [b0929] or ompC [b2215].
- Isethionic acid [periplasm] -> Isethionic acid [extracellular space]. Isethionate transport via diffusion (extracellular to periplasm) (reversible), encoded by ompN [b1377] or phoE [b0241] or ompF [b0929] or ompC [b2215].
- UDPglucose [extracellular space] -> UDPglucose [periplasm]. UDPglucose transport via diffusion (extracellular to periplasm), encoded by ompN [b1377] or phoE [b0241] or ompF [b0929] or ompC [b2215].
- UDPglucose [periplasm] -> UDPglucose [extracellular space]. UDPglucose transport via diffusion (extracellular to periplasm) (reversible), encoded by ompN [b1377] or phoE [b0241] or ompF [b0929] or ompC [b2215].
- UDPgalactose [extracellular space] -> UDPgalactose [periplasm]. UDPgalactose transport via diffusion (extracellular to periplasm), encoded by ompC [b2215] or ompF [b0929] or ompN [b1377] or phoE [b0241].
- UDPgalactose [periplasm] -> UDPgalactose [extracellular space]. UDPgalactose transport via diffusion (extracellular to periplasm) (reversible), encoded by ompC [b2215] or ompF [b0929] or ompN [b1377] or phoE [b0241].
- N-Acetyl-D-glucosamine 1-phosphate [extracellular space] -> N-Acetyl-D-glucosamine 1-phosphate [periplasm]. N-acetyl-D-glucosamine 1-phosphate transport via diffusion (extracellular to periplasm), encoded by ompN [b1377] or phoE [b0241] or ompF [b0929] or ompC [b2215].
- N-Acetyl-D-glucosamine 1-phosphate [periplasm] -> N-Acetyl-D-glucosamine 1-phosphate [extracellular space]. N-acetyl-D-glucosamine 1-phosphate transport via diffusion (extracellular to periplasm) (reversible), encoded by ompN [b1377] or phoE [b0241] or ompF [b0929] or ompC [b2215].
- UDP-N-acetyl-D-glucosamine [extracellular space] -> UDP-N-acetyl-D-glucosamine [periplasm]. UDP-N-acetyl-D-glucosamine transport via diffusion (extracellular to periplasm), encoded by ompN [b1377] or phoE [b0241] or ompF [b0929] or ompC [b2215].
- UDP-N-acetyl-D-glucosamine [periplasm] -> UDP-N-acetyl-D-glucosamine [extracellular space]. UDP-N-acetyl-D-glucosamine transport via diffusion (extracellular to periplasm) (reversible), encoded by ompN [b1377] or phoE [b0241] or ompF [b0929] or ompC [b2215].
- UDP-N-acetyl-D-galactosamine [extracellular space] -> UDP-N-acetyl-D-galactosamine [periplasm]. UDP-N-acetyl-D-galactosamine transport via diffusion (extracellular to periplasm), encoded by ompN [b1377] or phoE [b0241] or ompF [b0929] or ompC [b2215].
- UDP-N-acetyl-D-galactosamine [periplasm] -> UDP-N-acetyl-D-galactosamine [extracellular space]. UDP-N-acetyl-D-galactosamine transport via diffusion (extracellular to periplasm) (reversible), encoded by ompN [b1377] or phoE [b0241] or ompF [b0929] or ompC [b2215].
- Methanesulfonate [extracellular space] -> Methanesulfonate [periplasm]. Methanesulfonate transport via diffusion (extracellular to periplasm), encoded by ompN [b1377] or phoE [b0241] or ompF [b0929] or ompC [b2215].
- Methanesulfonate [periplasm] -> Methanesulfonate [extracellular space]. Methanesulfonate transport via diffusion (extracellular to periplasm) (reversible), encoded by ompN [b1377] or phoE [b0241] or ompF [b0929] or ompC [b2215].
- Glycerol 2-phosphate [extracellular space] -> Glycerol 2-phosphate [periplasm]. Glycerol-2-phosphate transport via diffusion (extracellular to periplasm), encoded by ompN [b1377] or phoE [b0241] or ompF [b0929] or ompC [b2215].
- Glycerol 2-phosphate [periplasm] -> Glycerol 2-phosphate [extracellular space]. Glycerol-2-phosphate transport via diffusion (extracellular to periplasm) (reversible), encoded by ompN [b1377] or phoE [b0241] or ompF [b0929] or ompC [b2215].
- O-Phospho-L-serine [extracellular space] -> O-Phospho-L-serine [periplasm]. Phospho-L-serine transport via diffusion (extracellular to periplasm), encoded by ompN [b1377] or phoE [b0241] or ompF [b0929] or ompC [b2215].
- O-Phospho-L-serine [periplasm] -> O-Phospho-L-serine [extracellular space]. Phospho-L-serine transport via diffusion (extracellular to periplasm) (reversible), encoded by ompN [b1377] or phoE [b0241] or ompF [b0929] or ompC [b2215].
- Alpha-D-Ribose 5-phosphate [extracellular space] -> Alpha-D-Ribose 5-phosphate [periplasm]. Ribose 5-phosphate transport via diffusion (extracellular to periplasm), encoded by ompN [b1377] or phoE [b0241] or ompF [b0929] or ompC [b2215].
- Alpha-D-Ribose 5-phosphate [periplasm] -> Alpha-D-Ribose 5-phosphate [extracellular space]. Ribose 5-phosphate transport via diffusion (extracellular to periplasm) (reversible), encoded by ompN [b1377] or phoE [b0241] or ompF [b0929] or ompC [b2215].
- L-Threonine O-3-phosphate [extracellular space] -> L-Threonine O-3-phosphate [periplasm]. Phospho-L-threonine transport via diffusion (extracellular to periplasm), encoded by ompN [b1377] or phoE [b0241] or ompF [b0929] or ompC [b2215].
- L-Threonine O-3-phosphate [periplasm] -> L-Threonine O-3-phosphate [extracellular space]. Phospho-L-threonine transport via diffusion (extracellular to periplasm) (reversible), encoded by ompN [b1377] or phoE [b0241] or ompF [b0929] or ompC [b2215].
- Phosphotyrosine [extracellular space] -> Phosphotyrosine [periplasm]. Phopho-L-tyrosine transport via diffusion (extracellular to periplasm), encoded by ompN [b1377] or phoE [b0241] or ompF [b0929] or ompC [b2215].
- Phosphotyrosine [periplasm] -> Phosphotyrosine [extracellular space]. Phopho-L-tyrosine transport via diffusion (extracellular to periplasm) (reversible), encoded by ompN [b1377] or phoE [b0241] or ompF [b0929] or ompC [b2215].
- Citrate [extracellular space] -> Citrate [periplasm]. Citrate transport via diffusion (extracellular to periplasm), encoded by ompN [b1377] or phoE [b0241] or ompF [b0929] or ompC [b2215].
- Citrate [periplasm] -> Citrate [extracellular space]. Citrate transport via diffusion (extracellular to periplasm) (reversible), encoded by ompN [b1377] or phoE [b0241] or ompF [b0929] or ompC [b2215].
- N-Acetyl-D-glucosamine [extracellular space] -> N-Acetyl-D-glucosamine [periplasm]. N-Acetyl-D-glucosamine transport via diffusion (extracellular to periplasm), encoded by ompN [b1377] or phoE [b0241] or ompF [b0929] or ompC [b2215].
- N-Acetyl-D-glucosamine [periplasm] -> N-Acetyl-D-glucosamine [extracellular space]. N-Acetyl-D-glucosamine transport via diffusion (extracellular to periplasm) (reversible), encoded by ompN [b1377] or phoE [b0241] or ompF [b0929] or ompC [b2215].
- D-Glucose 6-phosphate [extracellular space] -> D-Glucose 6-phosphate [periplasm]. Glucose 6-phosphate transport via diffusion (extracellular to periplasm), encoded by ompN [b1377] or phoE [b0241] or ompF [b0929] or ompC [b2215].
- D-Glucose 6-phosphate [periplasm] -> D-Glucose 6-phosphate [extracellular space]. Glucose 6-phosphate transport via diffusion (extracellular to periplasm) (reversible), encoded by ompN [b1377] or phoE [b0241] or ompF [b0929] or ompC [b2215].
- Molybdate [extracellular space] -> Molybdate [periplasm]. Molybdate transport via diffusion (extracellular to periplasm), encoded by ompN [b1377] or phoE [b0241] or ompF [b0929] or ompC [b2215].
- Molybdate [periplasm] -> Molybdate [extracellular space]. Molybdate transport via diffusion (extracellular to periplasm) (reversible), encoded by ompN [b1377] or phoE [b0241] or ompF [b0929] or ompC [b2215].
- Nickel [extracellular space] -> Nickel [periplasm]. Nickel transport via diffusion (extracellular to periplasm), encoded by ompN [b1377] or phoE [b0241] or ompF [b0929] or ompC [b2215].
- Nickel [periplasm] -> Nickel [extracellular space]. Nickel transport via diffusion (extracellular to periplasm) (reversible), encoded by ompN [b1377] or phoE [b0241] or ompF [b0929] or ompC [b2215].
- Adenine [extracellular space] -> Adenine [periplasm]. Adenine transport via diffusion (extracellular to periplasm), encoded by ompN [b1377] or phoE [b0241] or ompF [b0929] or ompC [b2215].
- Adenine [periplasm] -> Adenine [extracellular space]. Adenine transport via diffusion (extracellular to periplasm) (reversible), encoded by ompN [b1377] or phoE [b0241] or ompF [b0929] or ompC [b2215].
- Agmatine [extracellular space] -> Agmatine [periplasm]. Agmatine transport via diffusion (extracellular to periplasm), encoded by ompN [b1377] or phoE [b0241] or ompF [b0929] or ompC [b2215].
- Agmatine [periplasm] -> Agmatine [extracellular space]. Agmatine transport via diffusion (extracellular to periplasm) (reversible), encoded by ompN [b1377] or phoE [b0241] or ompF [b0929] or ompC [b2215].
- L-Alanine [extracellular space] -> L-Alanine [periplasm]. L-alanine transport via diffusion (extracellular to periplasm), encoded by ompC [b2215] or phoE [b0241] or ompN [b1377] or ompF [b0929].
- L-Alanine [periplasm] -> L-Alanine [extracellular space]. L-alanine transport via diffusion (extracellular to periplasm) (reversible), encoded by ompC [b2215] or phoE [b0241] or ompN [b1377] or ompF [b0929].
- Beta-Alanine [extracellular space] -> Beta-Alanine [periplasm]. Beta-alanine transport via diffusion (extracellular to periplasm), encoded by ompN [b1377] or phoE [b0241] or ompF [b0929] or ompC [b2215].
- Beta-Alanine [periplasm] -> Beta-Alanine [extracellular space]. Beta-alanine transport via diffusion (extracellular to periplasm) (reversible), encoded by ompN [b1377] or phoE [b0241] or ompF [b0929] or ompC [b2215].
- D-Alanine [extracellular space] -> D-Alanine [periplasm]. D-Alanine transport via diffusion (extracellular to periplasm), encoded by ompN [b1377] or phoE [b0241] or ompF [b0929] or ompC [b2215].
- D-Alanine [periplasm] -> D-Alanine [extracellular space]. D-Alanine transport via diffusion (extracellular to periplasm) (reversible), encoded by ompN [b1377] or phoE [b0241] or ompF [b0929] or ompC [b2215].
- L-Arabinose [extracellular space] -> L-Arabinose [periplasm]. L-arabinose transport via diffusion (extracellular to periplasm), encoded by ompN [b1377] or phoE [b0241] or ompF [b0929] or ompC [b2215].
- L-Arabinose [periplasm] -> L-Arabinose [extracellular space]. L-arabinose transport via diffusion (extracellular to periplasm) (reversible), encoded by ompN [b1377] or phoE [b0241] or ompF [b0929] or ompC [b2215].
- L-Arginine [extracellular space] -> L-Arginine [periplasm]. L-arginine transport via diffusion (extracellular to periplasm), encoded by ompN [b1377] or phoE [b0241] or ompF [b0929] or ompC [b2215].
- L-Arginine [periplasm] -> L-Arginine [extracellular space]. L-arginine transport via diffusion (extracellular to periplasm) (reversible), encoded by ompN [b1377] or phoE [b0241] or ompF [b0929] or ompC [b2215].
- L-Ascorbate [extracellular space] -> L-Ascorbate [periplasm]. L-ascorbate transport via diffusion (extracellular to periplasm), encoded by ompN [b1377] or phoE [b0241] or ompF [b0929] or ompC [b2215].
- L-Ascorbate [periplasm] -> L-Ascorbate [extracellular space]. L-ascorbate transport via diffusion (extracellular to periplasm) (reversible), encoded by ompN [b1377] or phoE [b0241] or ompF [b0929] or ompC [b2215].
- S-Methyl-L-methionine [extracellular space] -> S-Methyl-L-methionine [periplasm]. S-methyl-L-methionine transport via diffusion (extracellular to periplasm), encoded by ompN [b1377] or phoE [b0241] or ompF [b0929] or ompC [b2215].
- S-Methyl-L-methionine [periplasm] -> S-Methyl-L-methionine [extracellular space]. S-methyl-L-methionine transport via diffusion (extracellular to periplasm) (reversible), encoded by ompN [b1377] or phoE [b0241] or ompF [b0929] or ompC [b2215].
- Fe3+ [extracellular space] -> Fe3+ [periplasm]. Iron (III) transport via diffusion (extracellular to periplasm), encoded by ompN [b1377] or phoE [b0241] or ompF [b0929] or ompC [b2215].
- Fe3+ [periplasm] -> Fe3+ [extracellular space]. Iron (III) transport via diffusion (extracellular to periplasm) (reversible), encoded by ompN [b1377] or phoE [b0241] or ompF [b0929] or ompC [b2215].
- Magnesium [extracellular space] -> Magnesium [periplasm]. Magnesium (Mg+2) transport via diffusion (extracellular to periplasm), encoded by ompN [b1377] or phoE [b0241] or ompF [b0929] or ompC [b2215].
- Magnesium [periplasm] -> Magnesium [extracellular space]. Magnesium (Mg+2) transport via diffusion (extracellular to periplasm) (reversible), encoded by ompN [b1377] or phoE [b0241] or ompF [b0929] or ompC [b2215].
- Zinc [extracellular space] -> Zinc [periplasm]. Zinc (Zn+2) transport via diffusion (extracellular to periplasm), encoded by ompN [b1377] or phoE [b0241] or ompF [b0929] or ompC [b2215].
- Zinc [periplasm] -> Zinc [extracellular space]. Zinc (Zn+2) transport via diffusion (extracellular to periplasm) (reversible), encoded by ompN [b1377] or phoE [b0241] or ompF [b0929] or ompC [b2215].
- Cadmium [extracellular space] -> Cadmium [periplasm]. Cadmium (Cd+2) transport via diffusion (extracellular to periplasm), encoded by ompN [b1377] or phoE [b0241] or ompF [b0929] or ompC [b2215].
- Cadmium [periplasm] -> Cadmium [extracellular space]. Cadmium (Cd+2) transport via diffusion (extracellular to periplasm) (reversible), encoded by ompN [b1377] or phoE [b0241] or ompF [b0929] or ompC [b2215].
- Arsenite [extracellular space] -> Arsenite [periplasm]. Arsenite transport via diffusion (extracellular to periplasm), encoded by ompN [b1377] or phoE [b0241] or ompF [b0929] or ompC [b2215].
- Arsenite [periplasm] -> Arsenite [extracellular space]. Arsenite transport via diffusion (extracellular to periplasm) (reversible), encoded by ompN [b1377] or phoE [b0241] or ompF [b0929] or ompC [b2215].
- 2(alpha-D-Mannosyl)-D-glycerate [extracellular space] -> 2(alpha-D-Mannosyl)-D-glycerate [periplasm]. 2-O-alpha-mannosyl-D-glycerate transport via diffusion (extracellular to periplasm), encoded by ompN [b1377] or phoE [b0241] or ompF [b0929] or ompC [b2215].
- 2(alpha-D-Mannosyl)-D-glycerate [periplasm] -> 2(alpha-D-Mannosyl)-D-glycerate [extracellular space]. 2-O-alpha-mannosyl-D-glycerate transport via diffusion (extracellular to periplasm) (reversible), encoded by ompN [b1377] or phoE [b0241] or ompF [b0929] or ompC [b2215].
- D-Fructuronate [extracellular space] -> D-Fructuronate [periplasm]. D-fructuronate transport via diffusion (extracellular), encoded by ompN [b1377] or phoE [b0241] or ompF [b0929] or ompC [b2215].
- D-Fructuronate [periplasm] -> D-Fructuronate [extracellular space]. D-fructuronate transport via diffusion (extracellular) (reversible), encoded by ompN [b1377] or phoE [b0241] or ompF [b0929] or ompC [b2215].
- (R)-Glycerate [extracellular space] -> (R)-Glycerate [periplasm]. D-glycerate transport via diffusion (extracellular to periplasm), encoded by ompN [b1377] or phoE [b0241] or ompF [b0929] or ompC [b2215].
- (R)-Glycerate [periplasm] -> (R)-Glycerate [extracellular space]. D-glycerate transport via diffusion (extracellular to periplasm) (reversible), encoded by ompN [b1377] or phoE [b0241] or ompF [b0929] or ompC [b2215].
- Co2+ [extracellular space] -> Co2+ [periplasm]. Cobalt (Co+2) transport via diffusion (extracellular to periplasm), encoded by ompN [b1377] or phoE [b0241] or ompF [b0929] or ompC [b2215].
- Co2+ [periplasm] -> Co2+ [extracellular space]. Cobalt (Co+2) transport via diffusion (extracellular to periplasm) (reversible), encoded by ompN [b1377] or phoE [b0241] or ompF [b0929] or ompC [b2215].
- DIMP C10H12N4O7P [extracellular space] -> DIMP C10H12N4O7P [periplasm]. DIMP transport via diffusion (extracellular to periplasm), encoded by ompN [b1377] or phoE [b0241] or ompF [b0929] or ompC [b2215].
- DIMP C10H12N4O7P [periplasm] -> DIMP C10H12N4O7P [extracellular space]. DIMP transport via diffusion (extracellular to periplasm) (reversible), encoded by ompN [b1377] or phoE [b0241] or ompF [b0929] or ompC [b2215].
- Xanthosine [extracellular space] -> Xanthosine [periplasm]. Xanthosine transport via diffusion (extracellular to periplasm), encoded by ompN [b1377] or phoE [b0241] or ompF [b0929] or ompC [b2215].
- Xanthosine [periplasm] -> Xanthosine [extracellular space]. Xanthosine transport via diffusion (extracellular to periplasm) (reversible), encoded by ompN [b1377] or phoE [b0241] or ompF [b0929] or ompC [b2215].
- Mercury charged 2 Hg [extracellular space] -> Mercury charged 2 Hg [periplasm]. Mercury (Hg+2) transport via diffusion (extracellular to periplasm), encoded by ompN [b1377] or phoE [b0241] or ompF [b0929] or ompC [b2215].
- Mercury charged 2 Hg [periplasm] -> Mercury charged 2 Hg [extracellular space]. Mercury (Hg+2) transport via diffusion (extracellular to periplasm) (reversible), encoded by ompN [b1377] or phoE [b0241] or ompF [b0929] or ompC [b2215].
- Dihydroxyacetone [extracellular space] -> Dihydroxyacetone [periplasm]. Dihydroxyacetone transport via diffusion (extracellular to periplasm), encoded by ompN [b1377] or phoE [b0241] or ompF [b0929] or ompC [b2215].
- Dihydroxyacetone [periplasm] -> Dihydroxyacetone [extracellular space]. Dihydroxyacetone transport via diffusion (extracellular to periplasm) (reversible), encoded by ompN [b1377] or phoE [b0241] or ompF [b0929] or ompC [b2215].
- Ethanol [extracellular space] -> Ethanol [periplasm]. Ethanol transport via diffusion (extracellular to periplasm), encoded by ompN [b1377] or phoE [b0241] or ompF [b0929] or ompC [b2215].
- Ethanol [periplasm] -> Ethanol [extracellular space]. Ethanol transport via diffusion (extracellular to periplasm) (reversible), encoded by ompN [b1377] or phoE [b0241] or ompF [b0929] or ompC [b2215].
- Acetoacetate [extracellular space] -> Acetoacetate [periplasm]. Acetoacetate transport via diffusion (extracellular to periplasm), encoded by ompN [b1377] or phoE [b0241] or ompF [b0929] or ompC [b2215].
- Acetoacetate [periplasm] -> Acetoacetate [extracellular space]. Acetoacetate transport via diffusion (extracellular to periplasm) (reversible), encoded by ompN [b1377] or phoE [b0241] or ompF [b0929] or ompC [b2215].
- Hydrogen sulfide [extracellular space] -> Hydrogen sulfide [periplasm]. H2s transport via diffusion (extracellular to periplasm), encoded by phoE [b0241] or ompN [b1377] or ompC [b2215] or ompF [b0929].
- Hydrogen sulfide [periplasm] -> Hydrogen sulfide [extracellular space]. H2s transport via diffusion (extracellular to periplasm) (reversible), encoded by phoE [b0241] or ompN [b1377] or ompC [b2215] or ompF [b0929].
- L-alanine-D-glutamate-meso-2,6-diaminoheptanedioate-D-alanine [extracellular space] -> L-alanine-D-glutamate-meso-2,6-diaminoheptanedioate-D-alanine [periplasm]. LalaDgluMdapDala (pentapeptide) transport via diffusion (extracellular to periplasm), encoded by ompN [b1377] or phoE [b0241] or ompF [b0929] or ompC [b2215].
- L-alanine-D-glutamate-meso-2,6-diaminoheptanedioate-D-alanine [periplasm] -> L-alanine-D-glutamate-meso-2,6-diaminoheptanedioate-D-alanine [extracellular space]. LalaDgluMdapDala (pentapeptide) transport via diffusion (extracellular to periplasm) (reversible), encoded by ompN [b1377] or phoE [b0241] or ompF [b0929] or ompC [b2215].
- Copper [extracellular space] -> Copper [periplasm]. Copper (Cu+2) transport via diffusion (extracellular to periplasm), encoded by phoE [b0241] or ompN [b1377] or ompC [b2215] or ompF [b0929].
- Copper [periplasm] -> Copper [extracellular space]. Copper (Cu+2) transport via diffusion (extracellular to periplasm) (reversible), encoded by phoE [b0241] or ompN [b1377] or ompC [b2215] or ompF [b0929].
- Chloride [extracellular space] -> Chloride [periplasm]. Chloride (Cl-1) transport via diffusion (extracellular to periplasm), encoded by ompN [b1377] or phoE [b0241] or ompF [b0929] or ompC [b2215].
- Chloride [periplasm] -> Chloride [extracellular space]. Chloride (Cl-1) transport via diffusion (extracellular to periplasm) (reversible), encoded by ompN [b1377] or phoE [b0241] or ompF [b0929] or ompC [b2215].
- L-Proline [extracellular space] -> L-Proline [periplasm]. L-proline transport via diffusion (extracellular to periplasm), encoded by phoE [b0241] or ompN [b1377] or ompC [b2215] or ompF [b0929].
- L-Proline [periplasm] -> L-Proline [extracellular space]. L-proline transport via diffusion (extracellular to periplasm) (reversible), encoded by phoE [b0241] or ompN [b1377] or ompC [b2215] or ompF [b0929].
- D-Sorbitol [extracellular space] -> D-Sorbitol [periplasm]. D-sorbitol transport via diffusion (extracellular to periplasm), encoded by ompN [b1377] or phoE [b0241] or ompF [b0929] or ompC [b2215].
- D-Sorbitol [periplasm] -> D-Sorbitol [extracellular space]. D-sorbitol transport via diffusion (extracellular to periplasm) (reversible), encoded by ompN [b1377] or phoE [b0241] or ompF [b0929] or ompC [b2215].
- 2-Oxoglutarate [extracellular space] -> 2-Oxoglutarate [periplasm]. Alpha-ketoglutarate transport via diffusion (extracellular to periplasm), encoded by ompN [b1377] or phoE [b0241] or ompF [b0929] or ompC [b2215].
- 2-Oxoglutarate [periplasm] -> 2-Oxoglutarate [extracellular space]. Alpha-ketoglutarate transport via diffusion (extracellular to periplasm) (reversible), encoded by ompN [b1377] or phoE [b0241] or ompF [b0929] or ompC [b2215].
- Allantoin [extracellular space] -> Allantoin [periplasm]. Allantoin transport via diffusion (extracellular to periplasm), encoded by ompN [b1377] or phoE [b0241] or ompF [b0929] or ompC [b2215].
- Allantoin [periplasm] -> Allantoin [extracellular space]. Allantoin transport via diffusion (extracellular to periplasm) (reversible), encoded by ompN [b1377] or phoE [b0241] or ompF [b0929] or ompC [b2215].
- L-Asparagine [extracellular space] -> L-Asparagine [periplasm]. L-asparagine transport via diffusion (extracellular to periplasm), encoded by ompN [b1377] or phoE [b0241] or ompF [b0929] or ompC [b2215].
- L-Asparagine [periplasm] -> L-Asparagine [extracellular space]. L-asparagine transport via diffusion (extracellular to periplasm) (reversible), encoded by ompN [b1377] or phoE [b0241] or ompF [b0929] or ompC [b2215].
- Tyramine [extracellular space] -> Tyramine [periplasm]. Tyramine transport via diffusion (extracellular to periplasm), encoded by ompN [b1377] or phoE [b0241] or ompF [b0929] or ompC [b2215].
- Tyramine [periplasm] -> Tyramine [extracellular space]. Tyramine transport via diffusion (extracellular to periplasm) (reversible), encoded by ompN [b1377] or phoE [b0241] or ompF [b0929] or ompC [b2215].
- CMP C9H12N3O8P [extracellular space] -> CMP C9H12N3O8P [periplasm]. CMP transport via diffusion (extracellular to periplasm), encoded by ompN [b1377] or phoE [b0241] or ompF [b0929] or ompC [b2215].
- CMP C9H12N3O8P [periplasm] -> CMP C9H12N3O8P [extracellular space]. CMP transport via diffusion (extracellular to periplasm) (reversible), encoded by ompN [b1377] or phoE [b0241] or ompF [b0929] or ompC [b2215].
- DUMP C9H11N2O8P [extracellular space] -> DUMP C9H11N2O8P [periplasm]. DUMP transport via diffusion (extracellular to periplasm), encoded by ompN [b1377] or phoE [b0241] or ompF [b0929] or ompC [b2215].
- DUMP C9H11N2O8P [periplasm] -> DUMP C9H11N2O8P [extracellular space]. DUMP transport via diffusion (extracellular to periplasm) (reversible), encoded by ompN [b1377] or phoE [b0241] or ompF [b0929] or ompC [b2215].
- Xanthosine 5'-phosphate [extracellular space] -> Xanthosine 5'-phosphate [periplasm]. XMP transport via diffusion (extracellular to periplasm), encoded by ompN [b1377] or phoE [b0241] or ompF [b0929] or ompC [b2215].
- Xanthosine 5'-phosphate [periplasm] -> Xanthosine 5'-phosphate [extracellular space]. XMP transport via diffusion (extracellular to periplasm) (reversible), encoded by ompN [b1377] or phoE [b0241] or ompF [b0929] or ompC [b2215].
- L-alanine-D-glutamate-meso-2,6-diaminoheptanedioate [extracellular space] -> L-alanine-D-glutamate-meso-2,6-diaminoheptanedioate [periplasm]. LalaDgluMdap (tripeptide) transport via diffusion (extracellular to periplasm), encoded by ompN [b1377] or phoE [b0241] or ompF [b0929] or ompC [b2215].
- L-alanine-D-glutamate-meso-2,6-diaminoheptanedioate [periplasm] -> L-alanine-D-glutamate-meso-2,6-diaminoheptanedioate [extracellular space]. LalaDgluMdap (tripeptide) transport via diffusion (extracellular to periplasm) (reversible), encoded by ompN [b1377] or phoE [b0241] or ompF [b0929] or ompC [b2215].
- N-Acetyl-D-glucosamine(anhydrous)N-Acetylmuramic acid [extracellular space] -> N-Acetyl-D-glucosamine(anhydrous)N-Acetylmuramic acid [periplasm]. GlcNAc-anhMurNAc transport via diffusion (extracellular to periplasm), encoded by ompN [b1377] or phoE [b0241] or ompF [b0929] or ompC [b2215].
- N-Acetyl-D-glucosamine(anhydrous)N-Acetylmuramic acid [periplasm] -> N-Acetyl-D-glucosamine(anhydrous)N-Acetylmuramic acid [extracellular space]. GlcNAc-anhMurNAc transport via diffusion (extracellular to periplasm) (reversible), encoded by ompN [b1377] or phoE [b0241] or ompF [b0929] or ompC [b2215].
- Formaldehyde [extracellular space] -> Formaldehyde [periplasm]. Formaldehyde transport via diffusion (extracellular to periplasm), encoded by ompN [b1377] or phoE [b0241] or ompF [b0929] or ompC [b2215].
- Formaldehyde [periplasm] -> Formaldehyde [extracellular space]. Formaldehyde transport via diffusion (extracellular to periplasm) (reversible), encoded by ompN [b1377] or phoE [b0241] or ompF [b0929] or ompC [b2215].
- D-Cysteine [extracellular space] -> D-Cysteine [periplasm]. D-cysteine transport via diffusion (extracellular to periplasm), encoded by ompN [b1377] or phoE [b0241] or ompF [b0929] or ompC [b2215].
- D-Cysteine [periplasm] -> D-Cysteine [extracellular space]. D-cysteine transport via diffusion (extracellular to periplasm) (reversible), encoded by ompN [b1377] or phoE [b0241] or ompF [b0929] or ompC [b2215].
- Sn-Glycero-3-phospho-1-inositol [extracellular space] -> Sn-Glycero-3-phospho-1-inositol [periplasm]. Glycero-3-phospho-1-inositol transport via diffusion (extracellular to periplasm), encoded by ompN [b1377] or phoE [b0241] or ompF [b0929] or ompC [b2215].
- Sn-Glycero-3-phospho-1-inositol [periplasm] -> Sn-Glycero-3-phospho-1-inositol [extracellular space]. Glycero-3-phospho-1-inositol transport via diffusion (extracellular to periplasm) (reversible), encoded by ompN [b1377] or phoE [b0241] or ompF [b0929] or ompC [b2215].
- Glycerophosphoglycerol [extracellular space] -> Glycerophosphoglycerol [periplasm]. Glycerophoglycerol transport via diffusion (extracellular to periplasm), encoded by ompN [b1377] or phoE [b0241] or ompF [b0929] or ompC [b2215].
- Glycerophosphoglycerol [periplasm] -> Glycerophosphoglycerol [extracellular space]. Glycerophoglycerol transport via diffusion (extracellular to periplasm) (reversible), encoded by ompN [b1377] or phoE [b0241] or ompF [b0929] or ompC [b2215].
- Sn-Glycero-3-phosphoethanolamine [extracellular space] -> Sn-Glycero-3-phosphoethanolamine [periplasm]. Glycero-3-phosphoethanolamine transport via diffusion (extracellular to periplasm), encoded by ompC [b2215] or ompF [b0929] or ompN [b1377] or phoE [b0241].
- Sn-Glycero-3-phosphoethanolamine [periplasm] -> Sn-Glycero-3-phosphoethanolamine [extracellular space]. Glycero-3-phosphoethanolamine transport via diffusion (extracellular to periplasm) (reversible), encoded by ompC [b2215] or ompF [b0929] or ompN [b1377] or phoE [b0241].
- Sn-Glycero-3-phosphocholine [extracellular space] -> Sn-Glycero-3-phosphocholine [periplasm]. Glycero-3-phosphocholine transport via diffusion (extracellular to periplasm), encoded by ompN [b1377] or phoE [b0241] or ompF [b0929] or ompC [b2215].
- Sn-Glycero-3-phosphocholine [periplasm] -> Sn-Glycero-3-phosphocholine [extracellular space]. Glycero-3-phosphocholine transport via diffusion (extracellular to periplasm) (reversible), encoded by ompN [b1377] or phoE [b0241] or ompF [b0929] or ompC [b2215].
- DAMP C10H12N5O6P [extracellular space] -> DAMP C10H12N5O6P [periplasm]. DAMP transport via diffusion (extracellular to periplasm), encoded by ompN [b1377] or phoE [b0241] or ompF [b0929] or ompC [b2215].
- DAMP C10H12N5O6P [periplasm] -> DAMP C10H12N5O6P [extracellular space]. DAMP transport via diffusion (extracellular to periplasm) (reversible), encoded by ompN [b1377] or phoE [b0241] or ompF [b0929] or ompC [b2215].
- DCMP C9H12N3O7P [extracellular space] -> DCMP C9H12N3O7P [periplasm]. DCMP transport via diffusion (extracellular to periplasm), encoded by ompN [b1377] or phoE [b0241] or ompF [b0929] or ompC [b2215].

Subsystem: Transport, Outer Membrane Porin